One subsystem of SRR9206149.asm1 (Gibbons-Lab/2021_microbiome_course_data), a genome-scale metabolic model of an organism or community that the file does not name: 44 reactions and 32 genes.
The model file names no subsystems; reactions are grouped by the subsystem or pathway that their identifiers have in BiGG, VMH, KEGG or MetaCyc, so a group may be only a fragment of its pathway.

- (R)-3-Hydroxyoctanoyl-[acyl-carrier protein] => H2O + Trans-Oct-2-enoyl-[acyl-carrier protein] in the cytosol. 3-hydroxyacyl-[acyl-carrier-protein] dehydratase (n-C8:0) (EC 2.3.1.-, 2.3.1.85, 2.3.1.86, 4.2.1.58, 4.2.1.59, 4.2.1.61), encoded by k141_25_133.
- H+ + NADH + Trans-Oct-2-enoyl-[acyl-carrier protein] => NAD+ + Octanoyl-ACP (n-C8:0ACP) in the cytosol. Enoyl-[acyl-carrier-protein] reductase (NADH) (n-C8:0) (EC 2.3.1.-), encoded by k141_139_44.
- H2O + Octanoyl-ACP (n-C8:0ACP) => Acyl carrier protein + H+ + Octanoate (n-C8:0) in the cytosol. Fatty-acyl-ACP hydrolase (EC 3.1.2.21), no gene assigned.
- Acyl carrier protein + ATP + Tetradecenoate (n-C14:1) => AMP + Diphosphate + Cis-tetradec-7-enoyl-[acyl-carrier protein] (n-C14:1) in the cytosol. Acyl-[acyl-carrier-protein] synthetase  (n-C14:1) (EC 6.2.1.20), encoded by k141_128_123 or k141_152_59 or (k141_152_59 and k141_96_17).
- Acyl carrier protein + ATP + Hexadecenoate (n-C16:1) => AMP + Cis-hexadec-9-enoyl-[acyl-carrier protein] (n-C16:1) + Diphosphate in the cytosol. Acyl-[acyl-carrier-protein] synthetase  (n-C16:1), encoded by k141_128_123 or k141_152_59 or (k141_152_59 and k141_96_17).
- Acyl carrier protein + ATP + Dodecanoate (n-C12:0) => AMP + Dodecanoyl-ACP (n-C12:0ACP) + Diphosphate in the cytosol. Acyl-[acyl-carrier-protein] synthetase  (n-C12:0) (EC 6.2.1.), encoded by k141_128_123 or k141_152_59 or (k141_152_59 and k141_96_17).
- Acyl carrier protein + ATP + Octanoate (n-C8:0) => AMP + Octanoyl-ACP (n-C8:0ACP) + Diphosphate in the cytosol. Acyl-[acyl-carrier-protein] synthetase  (n-C8:0) (EC 6.2.1.), encoded by k141_128_123 or k141_152_59 or (k141_152_59 and k141_96_17).
- 2 D-Alanine + ATP <=> ADP + D-Alanyl-D-alanine + H+ + Phosphate in the cytosol. D-alanine-D-alanine ligase (reversible) (EC 6.3.2.4), encoded by k141_140_39 or k141_49_35 or k141_91_51.
- D-Alanyl-D-alanine + ATP + UDP-N-acetylmuramoyl-L-alanyl-D-gamma-glutamyl-meso-2,6-diaminopimelate => ADP + H+ + Phosphate + UDP-N-acetylmuramoyl-L-alanyl-D-glutamyl-meso-2,6-diaminopimeloyl-D-alanyl-D-alanine in the cytosol. UDP-N-acetylmuramoyl-L-alanyl-D-glutamyl-meso-2,6-diaminopimeloyl-D-alanyl-D-alanine synthetase (EC 6.3.2.10), encoded by k141_109_141.
- Undecaprenyl phosphate + UDP-N-acetylmuramoyl-L-alanyl-D-glutamyl-meso-2,6-diaminopimeloyl-D-alanyl-D-alanine => Undecaprenyl-diphospho-N-acetylmuramoyl-L-alanyl-D-glutamyl-meso-2,6-diaminopimeloyl-D-alanyl-D-alanine + UMP in the cytosol. Phospho-N-acetylmuramoyl-pentapeptide-transferase (meso-2,6-diaminopimelate) (EC 2.7.8.13), encoded by k141_55_21.
- UDP-N-acetyl-D-glucosamine + Undecaprenyl-diphospho-N-acetylmuramoyl-L-alanyl-D-glutamyl-meso-2,6-diaminopimeloyl-D-alanyl-D-alanine => H+ + Undecaprenyl-diphospho-N-acetylmuramoyl-(N-acetylglucosamine)-L-ala-D-glu-meso-2,6-diaminopimeloyl-D-ala-D-ala + UDP in the cytosol. UDP-N-acetylglucosamine-N-acetylmuramyl-(pentapeptide)pyrophosphoryl-undecaprenol N-acetylglucosamine transferase (EC 2.4.1.227), encoded by k141_55_25.
- ATP [cytosol] + CoA [cytosol] + Decanoate (n-C10:0) [periplasm] + H+ [periplasm] => AMP [cytosol] + Decanoyl-CoA (n-C10:0CoA) [cytosol] + H+ [cytosol] + Diphosphate [cytosol]. Fatty-acid-CoA ligase (decanoate transport via vectoral Co-A coupling), encoded by k141_127_23 or k141_128_123 or k141_48_35 or k141_61_47.
- Decanoyl-CoA (n-C10:0CoA) + H2O => CoA + Decanoate (n-C10:0) + H+ in the cytosol. Fatty-acid-CoA thioesterase (decanoate) (EC 3.1.2.2), no gene assigned.
- ATP [cytosol] + CoA [cytosol] + Dodecanoate (n-C12:0) [periplasm] + H+ [periplasm] => AMP [cytosol] + Dodecanoyl-CoA (n-C12:0CoA) [cytosol] + H+ [cytosol] + Diphosphate [cytosol]. Fatty-acid-CoA ligase (dodecanoate transport via vectoral Co-A coupling), encoded by k141_127_23 or k141_128_123 or k141_48_35 or k141_61_47.
- Dodecanoyl-CoA (n-C12:0CoA) + H2O => CoA + Dodecanoate (n-C12:0) + H+ in the cytosol. Fatty-acid-CoA thioesterase (dodecanoate) (EC 3.1.2.2), no gene assigned.
- ATP [cytosol] + CoA [cytosol] + H+ [periplasm] + Tetradecanoate (n-C14:0) [periplasm] => AMP [cytosol] + H+ [cytosol] + Diphosphate [cytosol] + Tetradecanoyl-CoA (n-C14:0CoA) [cytosol]. Fatty-acid-CoA ligase (tetradecanoate transport via vectoral Co-A coupling), encoded by k141_127_23 or k141_128_123 or k141_48_35 or k141_61_47.
- H2O + Tetradecanoyl-CoA (n-C14:0CoA) => CoA + H+ + Tetradecanoate (n-C14:0) in the cytosol. Fatty-acid-CoA thioesterase (tetradecanoate) (EC 3.1.2.2), no gene assigned.
- ATP [cytosol] + CoA [cytosol] + H+ [periplasm] + Tetradecenoate (n-C14:1) [periplasm] => AMP [cytosol] + H+ [cytosol] + Diphosphate [cytosol] + Tetradecenoyl-CoA (n-C14:1CoA) [cytosol]. Fatty-acid-CoA ligase (tetradecenoate transport via vectoral Co-A coupling), encoded by k141_127_23 or k141_128_123 or k141_48_35 or k141_61_47.
- H2O + Tetradecenoyl-CoA (n-C14:1CoA) => CoA + H+ + Tetradecenoate (n-C14:1) in the cytosol. Fatty-acid-CoA thioesterase (tetradecenoate), no gene assigned.
- ATP [cytosol] + CoA [cytosol] + H+ [periplasm] + Hexadecanoate (n-C16:0) [periplasm] => AMP [cytosol] + H+ [cytosol] + Palmitoyl-CoA (n-C16:0CoA) [cytosol] + Diphosphate [cytosol]. Fatty-acid-CoA ligase (hexadecanoate transport via vectoral Co-A coupling), encoded by k141_127_23 or k141_128_123 or k141_48_35 or k141_61_47.
- H2O + Palmitoyl-CoA (n-C16:0CoA) => CoA + H+ + Hexadecanoate (n-C16:0) in the cytosol. Fatty-acid-CoA thioesterase (hexadecanoate) (EC 3.1.2.2, 3.1.2.22), no gene assigned.
- ATP [cytosol] + CoA [cytosol] + H+ [periplasm] + Hexadecenoate (n-C16:1) [periplasm] => AMP [cytosol] + H+ [cytosol] + Hexadecenoyl-CoA (n-C16:1CoA) [cytosol] + Diphosphate [cytosol]. Fatty-acid-CoA ligase (hexadecenoate transport via vectoral Co-A coupling), encoded by k141_127_23 or k141_128_123 or k141_48_35 or k141_61_47.
- H2O + Hexadecenoyl-CoA (n-C16:1CoA) => CoA + H+ + Hexadecenoate (n-C16:1) in the cytosol. Fatty-acid-CoA thioesterase (hexadecenoate), no gene assigned.
- ATP [cytosol] + CoA [cytosol] + H+ [periplasm] + Octadecanoate (n-C18:0) [periplasm] => AMP [cytosol] + H+ [cytosol] + Diphosphate [cytosol] + Stearoyl-CoA (n-C18:0CoA) [cytosol]. Fatty-acid-CoA ligase (octadecanoate transport via vectoral Co-A coupling), encoded by k141_127_23 or k141_128_123 or k141_48_35 or k141_61_47.
- H2O + Stearoyl-CoA (n-C18:0CoA) => CoA + H+ + Octadecanoate (n-C18:0) in the cytosol. Fatty-acid-CoA thioesterase (octadecanoate) (EC 3.1.2.2), no gene assigned.
- ATP [cytosol] + CoA [cytosol] + H+ [periplasm] + Octadecenoate (n-C18:1) [periplasm] => AMP [cytosol] + H+ [cytosol] + Octadecenoyl-CoA (n-C18:1CoA) [cytosol] + Diphosphate [cytosol]. Fatty-acid-CoA ligase (octadecenoate transport via vectoral Co-A coupling), encoded by k141_127_23 or k141_128_123 or k141_48_35 or k141_61_47.
- ATP [cytosol] + CoA [cytosol] + H+ [periplasm] + Hexanoate (n-C6:0) [periplasm] => AMP [cytosol] + H+ [cytosol] + Hexanoyl-CoA (n-C6:0CoA) [cytosol] + Diphosphate [cytosol]. Fatty-acid-CoA ligase (hexanoate transport via vectoral Co-A coupling), encoded by k141_127_23 or k141_128_123 or k141_48_35 or k141_61_47.
- H2O + Hexanoyl-CoA (n-C6:0CoA) => CoA + H+ + Hexanoate (n-C6:0) in the cytosol. Fatty-acid-CoA thioesterase (hexanoate), no gene assigned.
- ATP [cytosol] + CoA [cytosol] + H+ [periplasm] + Octanoate (n-C8:0) [periplasm] => AMP [cytosol] + H+ [cytosol] + Octanoyl-CoA (n-C8:0CoA) [cytosol] + Diphosphate [cytosol]. Fatty-acid-CoA ligase (octanoate transport via vectoral Co-A coupling), encoded by k141_127_23 or k141_128_123 or k141_48_35 or k141_61_47.
- Acetyl-CoA + D-Glucosamine 1-phosphate => N-Acetyl-D-glucosamine 1-phosphate + CoA + H+ in the cytosol. Glucosamine-1-phosphate N-acetyltransferase (EC 2.3.1.157, 2.3.1.4), encoded by k141_19_23 or k141_49_47 or k141_61_22.
- N-Acetyl-D-glucosamine 1-phosphate + H+ + UTP => Diphosphate + UDP-N-acetyl-D-glucosamine in the cytosol. UDP-N-acetylglucosamine diphosphorylase (EC 2.7.7.23), encoded by k141_19_23 or k141_49_47 or k141_61_22.
- Phosphoenolpyruvate + UDP-N-acetyl-D-glucosamine => Phosphate + UDP-N-acetyl-3-O-(1-carboxyvinyl)-D-glucosamine in the cytosol. UDP-N-acetylglucosamine 1-carboxyvinyltransferase (EC 2.5.1.7), encoded by k141_91_5.
- H+ + NADPH + UDP-N-acetyl-3-O-(1-carboxyvinyl)-D-glucosamine => NADP+ + UDP-N-acetylmuramate in the cytosol. UDP-N-acetylenolpyruvoylglucosamine reductase (EC 1.3.1.98), encoded by k141_49_143.
- L-Alanine + ATP + UDP-N-acetylmuramate => ADP + H+ + Phosphate + UDP-N-acetylmuramoyl-L-alanine in the cytosol. UDP-N-acetylmuramoyl-L-alanine synthetase (EC 6.3.2.8), encoded by k141_55_23 or k141_55_27.
- ATP + D-Glutamate + UDP-N-acetylmuramoyl-L-alanine => ADP + H+ + Phosphate + UDP-N-acetylmuramoyl-L-alanyl-D-glutamate in the cytosol. UDP-N-acetylmuramoyl-L-alanyl-D-glutamate synthetase (EC 6.3.2.9), encoded by k141_55_23.
- Meso-2,6-Diaminoheptanedioate + ATP + UDP-N-acetylmuramoyl-L-alanyl-D-glutamate => ADP + H+ + Phosphate + UDP-N-acetylmuramoyl-L-alanyl-D-gamma-glutamyl-meso-2,6-diaminopimelate in the cytosol. UDP-N-acetylmuramoyl-L-alanyl-D-glutamyl-meso-2,6-diaminopimelate synthetase (EC 6.3.2.13), encoded by k141_55_20.
- D-Glucose 1-phosphate + H+ + UTP => Diphosphate + UDPglucose in the cytosol. UTP-glucose-1-phosphate uridylyltransferase (irreversible) (EC 2.7.7.64, 2.7.7.9), encoded by k141_19_23 or k141_61_9.
- D-Fructose 6-phosphate + L-Glutamine => D-Glucosamine 6-phosphate + L-Glutamate in the cytosol. Glutamine-fructose-6-phosphate transaminase (EC 2.6.1.16), encoded by k141_75_19.
- D-Glucosamine 1-phosphate <=> D-Glucosamine 6-phosphate in the cytosol. Phosphoglucosamine mutase (EC 5.4.2.10), encoded by k141_139_37 or k141_9_7.
- D-Glutamate <=> L-Glutamate in the cytosol. Glutamate racemase (EC 5.1.1.3), encoded by k141_140_30.
- GDP + H+ + D-Mannose 1-phosphate => GDP-D-mannose + Phosphate in the cytosol. Mannose-1-phosphate guanylyltransferase (GDP) (EC 2.7.7.22), encoded by k141_127_22 or k141_61_9 or k141_75_23.
- H2O + 1D-myo-Inositol 1-phosphate => Myo-Inositol + Phosphate in the cytosol. Myo-inositol 1-phosphatase (EC 3.1.3.25), encoded by k141_127_42.
- H2O + Undecaprenyl diphosphate => H+ + Phosphate + Undecaprenyl phosphate in the cytosol. Undecaprenyl-diphosphatase, encoded by k141_32_9 or k141_53_46.
- H2O + Undecaprenyl diphosphate => H+ + Phosphate + Undecaprenyl phosphate in the extracellular space. Undecaprenyl-diphosphatase (periplasm), encoded by k141_53_46.

Genes: k141_25_133, k141_128_123, k141_152_59, k141_96_17, k141_140_39, k141_49_35, k141_91_51, k141_139_44, k141_127_23, k141_48_35, k141_61_47, k141_19_23, k141_49_47, k141_61_22, k141_61_9, k141_75_19, k141_140_30, k141_127_22, k141_75_23, k141_127_42, k141_55_21, k141_139_37, k141_9_7, k141_55_20, k141_91_5, k141_55_25, k141_55_23, k141_55_27, k141_49_143, k141_32_9, k141_53_46, k141_109_141

Subsystem: Cell Envelope Biosynthesis